One carbon pool by folate in an organism or community that the file does not name
Subsystem of SRR9220565.asm1 (Gibbons-Lab/2021_microbiome_course_data), a genome-scale metabolic model of an organism or community that the file does not name. It holds 3 reactions and 5 genes.
The model file names no subsystems; reactions are grouped by the subsystem or pathway that their identifiers have in BiGG, VMH, KEGG or MetaCyc, so a group may be only a fragment of its pathway.

- 7,8-Dihydrofolate + H+ + NADH -> NAD+ + 5,6,7,8-Tetrahydrofolate in the cytosol. Dihydrofolate reductase (NAD+) (EC 1.5.1.3), encoded by k141_219_47 or k141_43_88.
- S Aminomethyldihydrolipoylprotein CH6NS2X + 5,6,7,8-Tetrahydrofolate -> Dihydrolipolprotein H2S2X + 5,10-Methylenetetrahydrofolate + Ammonium in the cytosol. Glycine cleavage complex (EC 2.1.2.10), encoded by k141_153_42 or (k141_153_41 and k141_153_42).
- N1-(5-Phospho-D-ribosyl)glycinamide + H2O + 5,10-Methenyltetrahydrofolate -> N2-Formyl-N1-(5-phospho-D-ribosyl)glycinamide + 2 H+ + 5,6,7,8-Tetrahydrofolate in the cytosol. FGFT_1, encoded by k141_113_19.

Genes: k141_219_47, k141_43_88, k141_113_19, k141_153_42, k141_153_41